# Purine metabolism - Methanococcus maripaludis C7
KEGG pathway mmz00230
Organism: Methanococcus maripaludis C7 (Prokaryotes > Archaea > Methanobacteriota > Methanococcus)
The steps and any description are KEGG's general ones. This genome's genes are matched to them by orthology.
Class: Metabolism > Nucleotide metabolism

Adenine ribonucleotide biosynthesis, IMP => ADP,ATP (module M00049, complete in this genome)
(1) IMP => N6-(1,2-Dicarboxyethyl)-AMP. GTP + IMP + L-Aspartate <=> GDP + Orthophosphate + N6-(1,2-Dicarboxyethyl)-AMP (R01135, EC 6.3.4.4). Catalysed by adenylosuccinate synthase: MmarC7_0677.
(2) N6-(1,2-Dicarboxyethyl)-AMP => AMP. N6-(1,2-Dicarboxyethyl)-AMP <=> Fumarate + AMP (R01083, EC 4.3.2.2). Catalysed by adenylosuccinate lyase: MmarC7_0216.
(3) AMP <=> ADP. ATP + AMP <=> 2 ADP (R00127, EC 2.7.4.3). Catalysed by adenylate kinase: MmarC7_0285; adenylate kinase: MmarC7_0782.
(4) ADP <=> ATP. ATP + NDP <=> ADP + Nucleoside triphosphate (R00331, EC 2.7.4.6). Catalysed by nucleoside-diphosphate kinase: MmarC7_1286.

De novo purine biosynthesis, PRPP + glutamine => IMP (module M00048, partly present)
(1) 5-Phospho-alpha-D-ribose 1-diphosphate + L-Glutamine => 5-Phosphoribosylamine. 5-Phosphoribosylamine + Diphosphate + L-Glutamate <=> L-Glutamine + 5-Phospho-alpha-D-ribose 1-diphosphate + H2O (R01072, EC 2.4.2.14). Catalysed by amidophosphoribosyltransferase: MmarC7_0396.
(2) 5-Phosphoribosylamine => 5'-Phosphoribosylglycinamide. ATP + 5-Phosphoribosylamine + Glycine <=> ADP + Orthophosphate + 5'-Phosphoribosylglycinamide (R04144, EC 6.3.4.13). Catalysed by phosphoribosylamine---glycine ligase: MmarC7_1390.
(3) 5'-Phosphoribosylglycinamide => 5'-Phosphoribosyl-N-formylglycinamide. Formate + ATP + 5'-Phosphoribosylglycinamide <=> ADP + Orthophosphate + 5'-Phosphoribosyl-N-formylglycinamide (R06974, EC 6.3.1.21). Catalysed by phosphoribosylglycinamide formyltransferase 2: MmarC7_1122.
(4) 5'-Phosphoribosyl-N-formylglycinamide => 2-(Formamido)-N1-(5'-phosphoribosyl)acetamidine. ATP + 5'-Phosphoribosyl-N-formylglycinamide + L-Glutamine + H2O <=> ADP + Orthophosphate + 2-(Formamido)-N1-(5'-phosphoribosyl)acetamidine + L-Glutamate (R04463, EC 6.3.5.3). Catalysed by phosphoribosylformylglycinamidine synthase subunit PurQ / glutaminase: MmarC7_1178; phosphoribosylformylglycinamidine synthase subunit PurSL: MmarC7_1179.
(5) 2-(Formamido)-N1-(5'-phosphoribosyl)acetamidine => Aminoimidazole ribotide. ATP + 2-(Formamido)-N1-(5'-phosphoribosyl)acetamidine <=> ADP + Orthophosphate + Aminoimidazole ribotide (R04208, EC 6.3.3.1). Catalysed by phosphoribosylformylglycinamidine cyclo-ligase: MmarC7_0500.
(6) Aminoimidazole ribotide => 5-Carboxyamino-1-(5-phospho-D-ribosyl)imidazole. Reaction R07404. No gene is listed for this step.
(7) 5-Carboxyamino-1-(5-phospho-D-ribosyl)imidazole <=> 1-(5-Phospho-D-ribosyl)-5-amino-4-imidazolecarboxylate (R07405, EC 5.4.99.18). Catalysed by 5-(carboxyamino)imidazole ribonucleotide mutase: MmarC7_1285.
(8) 1-(5-Phospho-D-ribosyl)-5-amino-4-imidazolecarboxylate <=> 1-(5'-Phosphoribosyl)-5-amino-4-(N-succinocarboxamide)-imidazole. ATP + 1-(5-Phospho-D-ribosyl)-5-amino-4-imidazolecarboxylate + L-Aspartate <=> ADP + Orthophosphate + 1-(5'-Phosphoribosyl)-5-amino-4-(N-succinocarboxamide)-imidazole (R04591, EC 6.3.2.6). Catalysed by phosphoribosylaminoimidazole-succinocarboxamide synthase: MmarC7_1559.
(9) 1-(5'-Phosphoribosyl)-5-amino-4-(N-succinocarboxamide)-imidazole <=> 1-(5'-Phosphoribosyl)-5-amino-4-imidazolecarboxamide. 1-(5'-Phosphoribosyl)-5-amino-4-(N-succinocarboxamide)-imidazole <=> Fumarate + 1-(5'-Phosphoribosyl)-5-amino-4-imidazolecarboxamide (R04559, EC 4.3.2.2). Catalysed by adenylosuccinate lyase: MmarC7_0216.
(10) 1-(5'-Phosphoribosyl)-5-amino-4-imidazolecarboxamide => 1-(5'-Phosphoribosyl)-5-formamido-4-imidazolecarboxamide. Formate + ATP + 1-(5'-Phosphoribosyl)-5-amino-4-imidazolecarboxamide <=> ADP + Orthophosphate + 1-(5'-Phosphoribosyl)-5-formamido-4-imidazolecarboxamide (R06975, EC 6.3.4.23). Catalysed by 5-formaminoimidazole-4-carboxamide-1-(beta)-D-ribofuranosyl 5'-monophosphate synthetase: MmarC7_0618.
(11) 1-(5'-Phosphoribosyl)-5-formamido-4-imidazolecarboxamide <=> IMP. IMP + H2O <=> 1-(5'-Phosphoribosyl)-5-formamido-4-imidazolecarboxamide (R01127, EC 3.5.4.10). Catalysed by IMP cyclohydrolase: MmarC7_0555.

Guanine ribonucleotide biosynthesis, IMP => GDP,GTP (module M00050, partly present)
(1) IMP => Xanthosine 5'-phosphate. IMP + NAD+ + H2O <=> Xanthosine 5'-phosphate + NADH + H+ (R01130, EC 1.1.1.205). Catalysed by IMP dehydrogenase: MmarC7_1132.
(2) Xanthosine 5'-phosphate => GMP. ATP + Xanthosine 5'-phosphate + Ammonia <=> AMP + Diphosphate + GMP (R01230, EC 6.3.5.2). Catalysed by GMP synthase (glutamine-hydrolysing): MmarC7_0142, MmarC7_0690. Alternatively: ATP + Xanthosine 5'-phosphate + L-Glutamine + H2O <=> AMP + Diphosphate + GMP + L-Glutamate (R01231, EC 6.3.5.2). Catalysed by GMP synthase (glutamine-hydrolysing): MmarC7_0142, MmarC7_0690.
(3) GMP <=> GDP. Reaction R00332. No gene is listed for this step.
(4) GDP <=> GTP. ATP + GDP <=> ADP + GTP (R00330, EC 2.7.4.6). Catalysed by nucleoside-diphosphate kinase: MmarC7_1286.

Further reactions
IMP => Inosine. IMP + H2O <=> Inosine + Orthophosphate (R01126, EC 3.1.3.5). Catalysed by 5'/3'-nucleotidase: MmarC7_0305.
AMP => Adenosine. AMP + H2O <=> Adenosine + Orthophosphate (R00183, EC 3.1.3.5). Catalysed by 5'/3'-nucleotidase: MmarC7_0305.
GMP => Guanosine. GMP + H2O <=> Guanosine + Orthophosphate (R01227, EC 3.1.3.5). Catalysed by 5'/3'-nucleotidase: MmarC7_0305.
D-Ribose 5-phosphate => 5-Phospho-alpha-D-ribose 1-diphosphate. ATP + D-Ribose 5-phosphate <=> AMP + 5-Phospho-alpha-D-ribose 1-diphosphate (R01049, EC 2.7.6.1). Catalysed by ribose-phosphate pyrophosphokinase: MmarC7_1408.
1-(5'-Phosphoribosyl)-5-amino-4-imidazolecarboxamide <=> 5-Amino-4-imidazolecarboxyamide. 1-(5'-Phosphoribosyl)-5-amino-4-imidazolecarboxamide + Diphosphate <=> 5-Amino-4-imidazolecarboxyamide + 5-Phospho-alpha-D-ribose 1-diphosphate (R04378, EC 2.4.2.7). Catalysed by adenine phosphoribosyltransferase: MmarC7_1145, MmarC7_1686.
dAMP <=> dADP. ATP + dAMP <=> ADP + dADP (R01547, EC 2.7.4.3). Catalysed by adenylate kinase: MmarC7_0285; adenylate kinase: MmarC7_0782.
dADP <=> dATP. ATP + dADP <=> ADP + dATP (R01137, EC 2.7.4.6). Catalysed by nucleoside-diphosphate kinase: MmarC7_1286.
dAMP <=> Deoxyadenosine. dAMP + H2O <=> Deoxyadenosine + Orthophosphate (R02088, EC 3.1.3.5). Catalysed by 5'/3'-nucleotidase: MmarC7_0305.
AMP <=> Adenine. AMP + Diphosphate <=> Adenine + 5-Phospho-alpha-D-ribose 1-diphosphate (R00190, EC 2.4.2.7). Catalysed by adenine phosphoribosyltransferase: MmarC7_1145, MmarC7_1686.
AMP => Adenine. AMP + Orthophosphate <=> Adenine + D-Ribose 1,5-bisphosphate (R10836, EC 2.4.2.57). Catalysed by AMP phosphorylase: MmarC7_1329.
Inosine <=> IMP. ATP + Inosine <=> ADP + IMP (R01131, EC 2.7.1.73). Catalysed by nucleoside kinase: MmarC7_1416.
Xanthosine 5'-phosphate => Xanthosine. Xanthosine 5'-phosphate + H2O <=> Xanthosine + Orthophosphate (R02719, EC 3.1.3.5). Catalysed by 5'/3'-nucleotidase: MmarC7_0305.
ATP => 3',5'-Cyclic AMP. ATP <=> 3',5'-Cyclic AMP + Diphosphate (R00089, EC 4.6.1.1). Catalysed by adenylate cyclase, class 2: MmarC7_0317.
ATP => dATP. ATP + Formate <=> dATP + CO2 + H2O (R11634, EC 1.1.98.6). Catalysed by ribonucleoside-triphosphate reductase (formate): MmarC7_1227.
GMP <=> Guanosine. ATP + Guanosine <=> ADP + GMP (R01228, EC 2.7.1.73). Catalysed by nucleoside kinase: MmarC7_1416.
dGDP <=> dGTP. ATP + dGDP <=> ADP + dGTP (R01857, EC 2.7.4.6). Catalysed by nucleoside-diphosphate kinase: MmarC7_1286.
dGTP => dGMP. dGTP + H2O <=> dGMP + Diphosphate (R01855, EC 3.6.1.-). Catalysed by XTP/dITP diphosphohydrolase: MmarC7_1216.
dGMP <=> Deoxyguanosine. dGMP + H2O <=> Deoxyguanosine + Orthophosphate (R01968, EC 3.1.3.5). Catalysed by 5'/3'-nucleotidase: MmarC7_0305.
N6-Succino-2-amino-2'-deoxyadenylate => dZMP. N6-Succino-2-amino-2'-deoxyadenylate <=> dZMP + Fumarate (R12851, EC 4.3.2.2). Catalysed by adenylosuccinate lyase: MmarC7_0216.
dZDP => dZTP. dZDP + ATP <=> dZTP + ADP (R12853, EC 2.7.4.6). Catalysed by nucleoside-diphosphate kinase: MmarC7_1286.
GTP => 3',5'-Cyclic GMP. GTP <=> 3',5'-Cyclic GMP + Diphosphate (R00434, EC 4.6.1.1). Catalysed by adenylate cyclase, class 2: MmarC7_0317.
GTP => dGTP. GTP + Formate <=> dGTP + CO2 + H2O (R11633, EC 1.1.98.6). Catalysed by ribonucleoside-triphosphate reductase (formate): MmarC7_1227.
ITP => IDP. ITP + H2O <=> IDP + Orthophosphate (R00719, EC 3.6.1.73). Catalysed by inosine/xanthosine triphosphatase: MmarC7_1388.
IDP <=> ITP. ATP + IDP <=> ADP + ITP (R00722, EC 2.7.4.6). Catalysed by nucleoside-diphosphate kinase: MmarC7_1286.
ITP => IMP. ITP + H2O <=> IMP + Diphosphate (R00720, EC 3.6.1.66). Catalysed by XTP/dITP diphosphohydrolase: MmarC7_1216.
XTP => Xanthosine 5'-phosphate. XTP + H2O <=> Xanthosine 5'-phosphate + Diphosphate (R02720, EC 3.6.1.66). Catalysed by XTP/dITP diphosphohydrolase: MmarC7_1216.
dIDP <=> dITP. ATP + dIDP <=> ADP + dITP (R03530, EC 2.7.4.6). Catalysed by nucleoside-diphosphate kinase: MmarC7_1286.
dITP => 2'-Deoxyinosine 5'-phosphate. dITP + H2O <=> 2'-Deoxyinosine 5'-phosphate + Diphosphate (R03531, EC 3.6.1.66). Catalysed by XTP/dITP diphosphohydrolase: MmarC7_1216.
3'-AMP => Adenosine. 3'-AMP + H2O <=> Adenosine + Orthophosphate (R01562, EC 3.1.3.6). Catalysed by 5'/3'-nucleotidase: MmarC7_0305.
Guanosine 3'-phosphate => Guanosine. Guanosine 3'-phosphate + H2O <=> Guanosine + Orthophosphate (R02148, EC 3.1.3.6). Catalysed by 5'/3'-nucleotidase: MmarC7_0305.

Modules complete in this genome
Adenine ribonucleotide biosynthesis, IMP => ADP,ATP (M00049)
PRPP biosynthesis, ribose-5P => PRPP (M00005)
